Biosynthesis of various plant secondary metabolites - Rickettsia rickettsii Hino
KEGG pathway rrn00999
Organism: Rickettsia rickettsii Hino (Prokaryotes > Bacteria > Alphaproteobacteria > Rickettsia)
Genes are placed on KEGG's reference pathway by orthology. The organism may not use every step.
Class: Metabolism > Biosynthesis of other secondary metabolites

## Reactions
  cis-beta-D-Glucosyl-2-hydroxycinnamate => cis-2-Hydroxycinnamate. cis-beta-D-Glucosyl-2-hydroxycinnamate + H2O <=> cis-2-Hydroxycinnamate + D-Glucose (R04998, EC 3.2.1.21). Catalysed by beta-glucosidase: RPJ_06050.
